# Fatty acid biosynthesis - Magnetospirillum gryphiswaldense MSR-1 v2
KEGG pathway mgy00061
Organism: Magnetospirillum gryphiswaldense MSR-1 v2 (Prokaryotes > Bacteria > Alphaproteobacteria > Magnetospirillum)
Derived from the reference map by orthology, which does not show that the pathway is active here.
Only part of this genome's gene assignments is listed here.
Class: Metabolism > Lipid metabolism

Fatty acid biosynthesis, elongation (module M00083, complete in this genome)
1) Acetyl-[acyl-carrier protein] + Malonyl-[acyl-carrier protein] => Acetoacetyl-[acp]. Reaction R04355.
2) Acetoacetyl-[acp] <=> (3R)-3-Hydroxybutanoyl-[acyl-carrier protein]. (3R)-3-Hydroxybutanoyl-[acyl-carrier protein] + NADP+ <=> Acetoacetyl-[acp] + NADPH + H+ (R04533, EC 1.1.1.100). Catalysed by 3-oxoacyl-[acyl-carrier protein] reductase: fabG (MGMSRv2__1484), fabG (MGMSRv2__4207).
3) (3R)-3-Hydroxybutanoyl-[acyl-carrier protein] <=> But-2-enoyl-[acyl-carrier protein]. (3R)-3-Hydroxybutanoyl-[acyl-carrier protein] <=> But-2-enoyl-[acyl-carrier protein] + H2O (R04428, EC 4.2.1.59). Catalysed by 3-hydroxyacyl-[acyl-carrier-protein] dehydratase: fabZ (MGMSRv2__1196).
4) But-2-enoyl-[acyl-carrier protein] <=> Butyryl-[acp]. Butyryl-[acp] + NAD+ <=> But-2-enoyl-[acyl-carrier protein] + NADH + H+ (R04429, EC 1.3.1.9). Catalysed by enoyl-[acyl-carrier protein] reductase I: fabI (MGMSRv2__3561), fabI (MGMSRv2__4241). Alternatively: Butyryl-[acp] + NADP+ <=> But-2-enoyl-[acyl-carrier protein] + NADPH + H+ (R04430, EC 1.3.1.10). Catalysed by enoyl-[acyl-carrier protein] reductase I: fabI.
5) Butyryl-[acp] + Malonyl-[acyl-carrier protein] => 3-Oxohexanoyl-[acp]. Reaction R04952.
6) 3-Oxohexanoyl-[acp] <=> (3R)-3-Hydroxyhexanoyl-[acyl-carrier protein]. (3R)-3-Hydroxyhexanoyl-[acyl-carrier protein] + NADP+ <=> 3-Oxohexanoyl-[acp] + NADPH + H+ (R04953, EC 1.1.1.100). Catalysed by 3-oxoacyl-[acyl-carrier protein] reductase: fabG.
7) (3R)-3-Hydroxyhexanoyl-[acyl-carrier protein] <=> trans-Hex-2-enoyl-[acp]. (3R)-3-Hydroxyhexanoyl-[acyl-carrier protein] <=> trans-Hex-2-enoyl-[acp] + H2O (R04954, EC 4.2.1.59). Catalysed by 3-hydroxyacyl-[acyl-carrier-protein] dehydratase: fabZ.
8) trans-Hex-2-enoyl-[acp] <=> Hexanoyl-[acp]. Hexanoyl-[acp] + NAD+ <=> trans-Hex-2-enoyl-[acp] + NADH + H+ (R04955, EC 1.3.1.9). Catalysed by enoyl-[acyl-carrier protein] reductase I: fabI. Alternatively: Hexanoyl-[acp] + NADP+ <=> trans-Hex-2-enoyl-[acp] + NADPH + H+ (R04956, EC 1.3.1.10). Catalysed by enoyl-[acyl-carrier protein] reductase I: fabI.
9) Hexanoyl-[acp] + Malonyl-[acyl-carrier protein] => 3-Oxooctanoyl-[acp]. Reaction R04957.
10) 3-Oxooctanoyl-[acp] <=> (3R)-3-Hydroxyoctanoyl-[acyl-carrier protein]. (3R)-3-Hydroxyoctanoyl-[acyl-carrier protein] + NADP+ <=> 3-Oxooctanoyl-[acp] + NADPH + H+ (R04536, EC 1.1.1.100). Catalysed by 3-oxoacyl-[acyl-carrier protein] reductase: fabG.
11) (3R)-3-Hydroxyoctanoyl-[acyl-carrier protein] <=> trans-Oct-2-enoyl-[acp]. (3R)-3-Hydroxyoctanoyl-[acyl-carrier protein] <=> trans-Oct-2-enoyl-[acp] + H2O (R04537, EC 4.2.1.59). Catalysed by 3-hydroxyacyl-[acyl-carrier-protein] dehydratase: fabZ.
12) trans-Oct-2-enoyl-[acp] <=> Octanoyl-[acp]. Octanoyl-[acp] + NAD+ <=> trans-Oct-2-enoyl-[acp] + NADH + H+ (R04958, EC 1.3.1.9). Catalysed by enoyl-[acyl-carrier protein] reductase I: fabI. Alternatively: Octanoyl-[acp] + NADP+ <=> trans-Oct-2-enoyl-[acp] + NADPH + H+ (R04959, EC 1.3.1.10). Catalysed by enoyl-[acyl-carrier protein] reductase I: fabI.
13) Octanoyl-[acp] + Malonyl-[acyl-carrier protein] => 3-Oxodecanoyl-[acp]. Reaction R04960.
14) 3-Oxodecanoyl-[acp] <=> (3R)-3-Hydroxydecanoyl-[acyl-carrier protein]. (3R)-3-Hydroxydecanoyl-[acyl-carrier protein] + NADP+ <=> 3-Oxodecanoyl-[acp] + NADPH (R04534, EC 1.1.1.100). Catalysed by 3-oxoacyl-[acyl-carrier protein] reductase: fabG.
15) (3R)-3-Hydroxydecanoyl-[acyl-carrier protein] <=> trans-Dec-2-enoyl-[acp]. (3R)-3-Hydroxydecanoyl-[acyl-carrier protein] <=> trans-Dec-2-enoyl-[acp] + H2O (R04535, EC 4.2.1.59). Catalysed by 3-hydroxyacyl-[acyl-carrier-protein] dehydratase: fabZ.
16) trans-Dec-2-enoyl-[acp] <=> Decanoyl-[acp]. Decanoyl-[acp] + NAD+ <=> trans-Dec-2-enoyl-[acp] + NADH + H+ (R04961, EC 1.3.1.9). Catalysed by enoyl-[acyl-carrier protein] reductase I: fabI. Alternatively: Decanoyl-[acp] + NADP+ <=> trans-Dec-2-enoyl-[acp] + NADPH + H+ (R04962, EC 1.3.1.10). Catalysed by enoyl-[acyl-carrier protein] reductase I: fabI.
17) Decanoyl-[acp] + Malonyl-[acyl-carrier protein] => 3-Oxododecanoyl-[acp]. Reaction R04963.
18) 3-Oxododecanoyl-[acp] <=> (3R)-3-Hydroxydodecanoyl-[acyl-carrier protein]. (3R)-3-Hydroxydodecanoyl-[acyl-carrier protein] + NADP+ <=> 3-Oxododecanoyl-[acp] + NADPH + H+ (R04964, EC 1.1.1.100). Catalysed by 3-oxoacyl-[acyl-carrier protein] reductase: fabG.
19) (3R)-3-Hydroxydodecanoyl-[acyl-carrier protein] <=> trans-Dodec-2-enoyl-[acp]. (3R)-3-Hydroxydodecanoyl-[acyl-carrier protein] <=> trans-Dodec-2-enoyl-[acp] + H2O (R04965, EC 4.2.1.59). Catalysed by 3-hydroxyacyl-[acyl-carrier-protein] dehydratase: fabZ.
20) trans-Dodec-2-enoyl-[acp] <=> Dodecanoyl-[acyl-carrier protein]. Dodecanoyl-[acyl-carrier protein] + NAD+ <=> trans-Dodec-2-enoyl-[acp] + NADH + H+ (R04724, EC 1.3.1.9). Catalysed by enoyl-[acyl-carrier protein] reductase I: fabI. Alternatively: Dodecanoyl-[acyl-carrier protein] + NADP+ <=> trans-Dodec-2-enoyl-[acp] + NADPH + H+ (R04725, EC 1.3.1.10). Catalysed by enoyl-[acyl-carrier protein] reductase I: fabI.
21) Dodecanoyl-[acyl-carrier protein] + Malonyl-[acyl-carrier protein] => 3-Oxotetradecanoyl-[acp]. Reaction R04726.
22) 3-Oxotetradecanoyl-[acp] <=> (3R)-3-Hydroxytetradecanoyl-[acyl-carrier protein]. (3R)-3-Hydroxytetradecanoyl-[acyl-carrier protein] + NADP+ <=> 3-Oxotetradecanoyl-[acp] + NADPH + H+ (R04566, EC 1.1.1.100). Catalysed by 3-oxoacyl-[acyl-carrier protein] reductase: fabG.
23) (3R)-3-Hydroxytetradecanoyl-[acyl-carrier protein] <=> trans-Tetradec-2-enoyl-[acp]. (3R)-3-Hydroxytetradecanoyl-[acyl-carrier protein] <=> trans-Tetradec-2-enoyl-[acp] + H2O (R04568, EC 4.2.1.59). Catalysed by 3-hydroxyacyl-[acyl-carrier-protein] dehydratase: fabZ.
24) trans-Tetradec-2-enoyl-[acp] <=> Tetradecanoyl-[acp]. Tetradecanoyl-[acp] + NAD+ <=> trans-Tetradec-2-enoyl-[acp] + NADH + H+ (R04966, EC 1.3.1.9). Catalysed by enoyl-[acyl-carrier protein] reductase I: fabI. Alternatively: Tetradecanoyl-[acp] + NADP+ <=> trans-Tetradec-2-enoyl-[acp] + NADPH + H+ (R04967, EC 1.3.1.10). Catalysed by enoyl-[acyl-carrier protein] reductase I: fabI.
25) Tetradecanoyl-[acp] + Malonyl-[acyl-carrier protein] => 3-Oxohexadecanoyl-[acp]. Reaction R04968.
26) 3-Oxohexadecanoyl-[acp] <=> (3R)-3-Hydroxypalmitoyl-[acyl-carrier protein]. (3R)-3-Hydroxypalmitoyl-[acyl-carrier protein] + NADP+ <=> 3-Oxohexadecanoyl-[acp] + NADPH + H+ (R04543, EC 1.1.1.100). Catalysed by 3-oxoacyl-[acyl-carrier protein] reductase: fabG.
27) (3R)-3-Hydroxypalmitoyl-[acyl-carrier protein] <=> trans-Hexadec-2-enoyl-[acp]. (3R)-3-Hydroxypalmitoyl-[acyl-carrier protein] <=> trans-Hexadec-2-enoyl-[acp] + H2O (R04544, EC 4.2.1.59). Catalysed by 3-hydroxyacyl-[acyl-carrier-protein] dehydratase: fabZ.
28) trans-Hexadec-2-enoyl-[acp] <=> Hexadecanoyl-[acp]. Hexadecanoyl-[acp] + NAD+ <=> trans-Hexadec-2-enoyl-[acp] + NADH + H+ (R04969, EC 1.3.1.9). Catalysed by enoyl-[acyl-carrier protein] reductase I: fabI. Alternatively: Hexadecanoyl-[acp] + NADP+ <=> trans-Hexadec-2-enoyl-[acp] + NADPH + H+ (R04970, EC 1.3.1.10). Catalysed by enoyl-[acyl-carrier protein] reductase I: fabI.

Fatty acid biosynthesis, initiation (module M00082, complete in this genome)
1) Acetyl-CoA <=> Malonyl-CoA. ATP + Acetyl-CoA + HCO3- <=> ADP + Orthophosphate + Malonyl-CoA (R00742, EC 6.4.1.2). Catalysed by acetyl-CoA carboxylase, biotin carboxylase subunit: accC (MGMSRv2__0538); acetyl-CoA carboxylase carboxyl transferase subunit alpha: accA (MGMSRv2__3026); acetyl-CoA carboxylase carboxyl transferase subunit beta: accD (MGMSRv2__1745); acetyl-CoA carboxylase biotin carboxyl carrier protein: accB (MGMSRv2__0539).
2) Malonyl-CoA => Malonyl-[acyl-carrier protein]. Malonyl-CoA + Acyl-carrier protein <=> CoA + Malonyl-[acyl-carrier protein] (R01626, EC 2.3.1.39). Catalysed by [acyl-carrier-protein] S-malonyltransferase: fabD (MGMSRv2__1485).
3) From the substrate of step 1: Acetyl-CoA => Acetyl-[acyl-carrier protein]. Reaction R01624.
4) Acetyl-[acyl-carrier protein] + Malonyl-[acyl-carrier protein] => Acetoacetyl-[acp]. Reaction R04355.
* Alternative to steps 3-4: Acetyl-CoA + Malonyl-[acyl-carrier protein] => Acetoacetyl-[acp]. Acetyl-CoA + Malonyl-[acyl-carrier protein] <=> Acetoacetyl-[acp] + CoA + CO2 (R10707, EC 2.3.1.180). Catalysed by 3-oxoacyl-[acyl-carrier-protein] synthase III: fabH (MGMSRv2__1158).

Further reactions
* Hexadecanoic acid => Palmitoyl-CoA. ATP + Hexadecanoic acid + CoA <=> AMP + Palmitoyl-CoA + Diphosphate (R01280, EC 6.2.1.3). Catalysed by long-chain-fatty-acid---CoA ligase: MGMSRv2__0201, MGMSRv2__4220.
* 3-Oxoacyl-[acyl-carrier protein] <=> (3R)-3-Hydroxyacyl-[acyl-carrier protein]. (3R)-3-Hydroxyacyl-[acyl-carrier protein] + NADP+ <=> 3-Oxoacyl-[acyl-carrier protein] + NADPH + H+ (R02767, EC 1.1.1.100). Catalysed by 3-oxoacyl-[acyl-carrier protein] reductase: fabG.
* (3R)-3-Hydroxyacyl-[acyl-carrier protein] <=> trans-2,3-Dehydroacyl-[acyl-carrier protein]. (3R)-3-Hydroxyacyl-[acyl-carrier protein] <=> trans-2,3-Dehydroacyl-[acyl-carrier protein] + H2O (R10208, EC 4.2.1.59). Catalysed by 3-hydroxyacyl-[acyl-carrier-protein] dehydratase: fabZ.
* trans-2,3-Dehydroacyl-[acyl-carrier protein] <=> Acyl-[acyl-carrier protein]. Acyl-[acyl-carrier protein] + NAD+ <=> trans-2,3-Dehydroacyl-[acyl-carrier protein] + NADH + H+ (R01403, EC 1.3.1.9). Catalysed by enoyl-[acyl-carrier protein] reductase I: fabI.
* trans-2,3-Dehydroacyl-[acyl-carrier protein] <=> Acyl-[acyl-carrier protein]. Acyl-[acyl-carrier protein] + NADP+ <=> trans-2,3-Dehydroacyl-[acyl-carrier protein] + NADPH + H+ (R01404, EC 1.3.1.10). Catalysed by enoyl-[acyl-carrier protein] reductase I: fabI.
* 3-Oxostearoyl-[acp] <=> (3R)-3-Hydroxyoctadecanoyl-[acyl-carrier protein]. 3-Oxostearoyl-[acp] + NADPH + H+ <=> (3R)-3-Hydroxyoctadecanoyl-[acyl-carrier protein] + NADP+ (R07763, EC 1.1.1.100). Catalysed by 3-oxoacyl-[acyl-carrier protein] reductase: fabG.
* (3R)-3-Hydroxyoctadecanoyl-[acyl-carrier protein] <=> (2E)-Octadecenoyl-[acp]. (3R)-3-Hydroxyoctadecanoyl-[acyl-carrier protein] <=> (2E)-Octadecenoyl-[acp] + H2O (R07764, EC 2.3.1.-, 4.2.1.-). Catalysed by 3-hydroxyacyl-[acyl-carrier-protein] dehydratase: fabZ.
* (2E)-Octadecenoyl-[acp] <=> Octadecanoyl-[acyl-carrier protein]. (2E)-Octadecenoyl-[acp] + NADH + H+ <=> Octadecanoyl-[acyl-carrier protein] + NAD+ (R07765, EC 1.3.1.9). Catalysed by enoyl-[acyl-carrier protein] reductase I: fabI.
* Long-chain fatty acid => Long-chain acyl-CoA. ATP + Long-chain fatty acid + CoA <=> AMP + Diphosphate + Long-chain acyl-CoA (R00390, EC 6.2.1.3). Catalysed by long-chain-fatty-acid---CoA ligase: MGMSRv2__0201, MGMSRv2__4220.

Modules complete in this genome
* beta-Oxidation, acyl-CoA synthesis (M00086)
* Fatty acid biosynthesis, initiation (M00082)
* Fatty acid biosynthesis, elongation (M00083)
